One subsystem of AGORA2 Lactobacillus paracasei T71499, a genome-scale metabolic model of Lactobacillus paracasei T71499, version 2.01: 166 reactions and 183 genes (part 2 of 2).
Reactions are grouped by the subsystem they have in other AGORA2 strains.

76. Glycyl-L-tyrosine transport via ABC system
   ATP [cytoplasm] + Glycyl-L-tyrosine [extracellular] + H2O [cytoplasm] → ADP [cytoplasm] + Glycyl-L-tyrosine [cytoplasm] + H+ [cytoplasm] + phosphate [cytoplasm]
   Genes: LCAT71499_RS04205 or LCAT71499_RS05990 or LCAT71499_RS04650 or LCAT71499_RS06000 or LCAT71499_RS04635 or LCAT71499_RS04195 or LCAT71499_RS04645 or LCAT71499_RS04200 or LCAT71499_RS05985 or LCAT71499_RS06005 or LCAT71499_RS04625 or LCAT71499_RS12075 or LCAT71499_RS04185 or LCAT71499_RS00700 or LCAT71499_RS08045 or LCAT71499_RS12365

77. Glycine Reversible Transport via Proton Symport
   Glycine [extracellular] + H+ [extracellular] ⇌ Glycine [cytoplasm] + H+ [cytoplasm]
   Genes: 1051658.3.1064_7.peg

78. H2O Transport via Diffusion
   H2O [extracellular] ⇌ H2O [cytoplasm]

79. Heme transport via ABC system, EC 3.6.3.41
   ATP [cytoplasm] + H2O [cytoplasm] + Protoheme [extracellular] → ADP [cytoplasm] + H+ [cytoplasm] + Protoheme [cytoplasm] + phosphate [cytoplasm]

80. hexanesulfonate transport via ABC system
   ATP [cytoplasm] + H2O [cytoplasm] + hexanesulfonate [extracellular] → ADP [cytoplasm] + H+ [cytoplasm] + hexanesulfonate [cytoplasm] + phosphate [cytoplasm]
   Genes: LCAT71499_RS02330 and unknown gene and LCAT71499_RS02335

81. Mercury (Hg+2) ABC transporter
   ATP [cytoplasm] + H2O [cytoplasm] + Hg2+ [cytoplasm] → ADP [cytoplasm] + H+ [cytoplasm] + Hg2+ [extracellular] + phosphate [cytoplasm]
   Genes: LCAT71499_RS13105 or LCAT71499_RS05320 or LCAT71499_RS02375 or LCAT71499_RS13340 or LCAT71499_RS00690

82. Transport of L-Histidine by Y+ Transporter
   L-histidine [cytoplasm] ⇌ L-histidine [extracellular]
   Genes: 1051658.3.692_16.peg

83. Hydroxymethylpyrimidine transport via ABC
   4-Amino-5-hydroxymethyl-2-methylpyrimidine [extracellular] + ATP [cytoplasm] + H2O [cytoplasm] → 4-Amino-5-hydroxymethyl-2-methylpyrimidine [cytoplasm] + ADP [cytoplasm] + H+ [cytoplasm] + phosphate [cytoplasm]
   Genes: 1051658.3.294_28.peg or 1051658.3.295_29.peg

84. L-isoleucine transport via ABC system
   ATP [cytoplasm] + H2O [cytoplasm] + L-isoleucine [extracellular] → ADP [cytoplasm] + H+ [cytoplasm] + L-isoleucine [cytoplasm] + phosphate [cytoplasm]
   Genes: 1051658.3.145_22.peg or 1051658.3.146_23.peg or 1051658.3.147_26.peg or 1051658.3.148_25.peg or 1051658.3.149_24.peg

85. L-isoleucine reversible transport via proton symport
   H+ [extracellular] + L-isoleucine [extracellular] ⇌ H+ [cytoplasm] + L-isoleucine [cytoplasm]
   Genes: WP_003586556.1 or LCAT71499_RS12555 or WP_003587244.1 or LCAT71499_RS10840

86. Transport of L-Isoleucine  via Sodium Symport
   L-isoleucine [extracellular] + Sodium [extracellular] → L-isoleucine [cytoplasm] + Sodium [cytoplasm]
   Genes: 1051658.3.255_27.peg or 1051658.3.653_27.peg

87. Transport of Inositol via Proton Symport, EC 2.6.1.42
   H+ [extracellular] + myo-inositol [extracellular] ⇌ H+ [cytoplasm] + myo-inositol [cytoplasm]
   Genes: LCAT71499_RS05245 or LCAT71499_RS11820

88. isethionate transport via ABC system
   ATP [cytoplasm] + H2O [cytoplasm] + Isethionic acid [extracellular] → ADP [cytoplasm] + H+ [cytoplasm] + Isethionic acid [cytoplasm] + phosphate [cytoplasm]
   Genes: LCAT71499_RS02335 and LCAT71499_RS02330 and unknown gene

89. Lactose transport via PEP:Pyr PTS, EC 2.8.3.1
   Lactose [extracellular] + Phosphoenolpyruvate [cytoplasm] → Lactose 6-phosphate [cytoplasm] + Pyruvate [cytoplasm]
   Genes: LCAT71499_RS11800 or LCAT71499_RS11810 or LCAT71499_RS11800

90. L-cysteate transport via ABC system
   L-cysteate(1-) [extracellular] + ATP [cytoplasm] + H2O [cytoplasm] → L-cysteate(1-) [cytoplasm] + ADP [cytoplasm] + H+ [cytoplasm] + phosphate [cytoplasm]
   Genes: unknown gene and LCAT71499_RS02330 and LCAT71499_RS02335

91. L-leucine transport via ABC system
   ATP [cytoplasm] + H2O [cytoplasm] + L-leucine [extracellular] → ADP [cytoplasm] + H+ [cytoplasm] + L-leucine [cytoplasm] + phosphate [cytoplasm]
   Genes: 1051658.3.145_22.peg or 1051658.3.146_23.peg or 1051658.3.147_26.peg or 1051658.3.148_25.peg or 1051658.3.149_24.peg

92. L-leucine reversible transport via proton symport
   H+ [extracellular] + L-leucine [extracellular] ⇌ H+ [cytoplasm] + L-leucine [cytoplasm]
   Genes: LCAT71499_RS10840 or WP_003587244.1 or LCAT71499_RS12555 or WP_003586556.1

93. Transport of L-Leucine via Sodium Symport
   L-leucine [extracellular] + Sodium [extracellular] → L-leucine [cytoplasm] + Sodium [cytoplasm]
   Genes: 1051658.3.255_27.peg or 1051658.3.653_27.peg

94. L-lysine reversible transport via proton symport
   H+ [extracellular] + L-lysine [extracellular] ⇌ H+ [cytoplasm] + L-lysine [cytoplasm]
   Genes: 1051658.3.2897_25.peg

95. L-Lactate Reversible Transport via Proton Symport
   H+ [extracellular] + L-lactate [extracellular] ⇌ H+ [cytoplasm] + L-lactate [cytoplasm]

96. maltohexaose transport via ABC system
   ATP [cytoplasm] + H2O [cytoplasm] + Maltohexaose [extracellular] → ADP [cytoplasm] + H+ [cytoplasm] + Maltohexaose [cytoplasm] + phosphate [cytoplasm]
   Genes: LCAT71499_RS09040

97. Maltotriose transport via ABC system, EC 3.6.3
   ATP [cytoplasm] + H2O [cytoplasm] + maltotriose [extracellular] → ADP [cytoplasm] + H+ [cytoplasm] + maltotriose [cytoplasm] + phosphate [cytoplasm]
   Genes: unknown gene and LCAT71499_RS09040 and unknown genes

98. maltose transport via ABC system, EC 3.6.3.19
   ATP [cytoplasm] + H2O [cytoplasm] + Maltose [extracellular] → ADP [cytoplasm] + H+ [cytoplasm] + Maltose [cytoplasm] + phosphate [cytoplasm]
   Genes: LCAT71499_RS09040 or LCAT71499_RS09040 or LCAT71499_RS0114085

99. maltose transport via PEP:Pyr PTS
   Maltose [extracellular] + Phosphoenolpyruvate [cytoplasm] → Maltose 6-phosphate [cytoplasm] + Pyruvate [cytoplasm]
   Genes: LCAT71499_RS01275 and LCAT71499_RS01275 and (LCAT71499_RS05240 or LCAT71499_RS05235 or WP_003570559.1) and unknown gene

100. mannotriose transport via ABC transporter
   ATP [cytoplasm] + H2O [cytoplasm] + mannotriose (beta-1,4) [extracellular] → ADP [cytoplasm] + H+ [cytoplasm] + mannotriose (beta-1,4) [cytoplasm] + phosphate [cytoplasm]

101. D-mannose transport via PEP:Pyr PTS
   D-Mannose [extracellular] + Phosphoenolpyruvate [cytoplasm] → D-Mannose 6-phosphate [cytoplasm] + Pyruvate [cytoplasm]
   Genes: LCAT71499_RS00560 or LCAT71499_RS12745 or LCAT71499_RS00090 or LCAT71499_RS12775 or ((WP_003570559.1 or LCAT71499_RS05240 or LCAT71499_RS05235) and (LCAT71499_RS00100 or LCAT71499_RS00550) and (LCAT71499_RS00030 or LCAT71499_RS12780 or LCAT71499_RS00555) and (LCAT71499_RS00100 or LCAT71499_RS11615 or LCAT71499_RS00550) and unknown gene)

102. Melibiose transport in via symport, reversible
   H+ [extracellular] + Melibiose [extracellular] ⇌ H+ [cytoplasm] + Melibiose [cytoplasm]
   Genes: LCAT71499_RS04965

103. L-methionyl-L-alanine transport via ABC system
   ATP [cytoplasm] + H2O [cytoplasm] + L-methionyl-L-alanine [extracellular] → ADP [cytoplasm] + H+ [cytoplasm] + L-methionyl-L-alanine [cytoplasm] + phosphate [cytoplasm]
   Genes: LCAT71499_RS04205 or LCAT71499_RS04650 or LCAT71499_RS05990 or LCAT71499_RS04195 or LCAT71499_RS06000 or LCAT71499_RS04635 or LCAT71499_RS05985 or LCAT71499_RS04200 or LCAT71499_RS04645 or LCAT71499_RS12365 or LCAT71499_RS04185 or LCAT71499_RS00700 or LCAT71499_RS08045 or LCAT71499_RS12075 or LCAT71499_RS06005 or LCAT71499_RS04625

104. D-methionine transport via ABC system
   ATP [cytoplasm] + H2O [cytoplasm] + D-Methionine [extracellular] → ADP [cytoplasm] + H+ [cytoplasm] + D-Methionine [cytoplasm] + phosphate [cytoplasm]
   Genes: unknown gene and LCAT71499_RS08170 and (LCAT71499_RS08185 or LCAT71499_RS08180)

105. L-methionine S-oxide transport via ABC system
   ATP [cytoplasm] + H2O [cytoplasm] + L-Methionine Sulfoxide [extracellular] → ADP [cytoplasm] + H+ [cytoplasm] + L-Methionine Sulfoxide [cytoplasm] + phosphate [cytoplasm]
   Genes: LCAT71499_RS08170 and (LCAT71499_RS08185 or LCAT71499_RS08180) and unknown gene

106. L-methionine R-oxide transport via ABC system
   ATP [cytoplasm] + H2O [cytoplasm] + L-methionine-R-sulfoxide [extracellular] → ADP [cytoplasm] + H+ [cytoplasm] + L-methionine-R-sulfoxide [cytoplasm] + phosphate [cytoplasm]
   Genes: LCAT71499_RS08170 and (LCAT71499_RS08185 or LCAT71499_RS08180) and unknown gene

107. L-methionine transport via ABC system
   ATP [cytoplasm] + H2O [cytoplasm] + L-methionine [extracellular] → ADP [cytoplasm] + H+ [cytoplasm] + L-methionine [cytoplasm] + phosphate [cytoplasm]
   Genes: 1051658.3.1213_25.peg or 1051658.3.1214_25.peg or 1051658.3.1215_23.peg or 1051658.3.1216_24.peg or 1051658.3.474_25.peg or 1051658.3.491_25.peg or 1051658.3.619_26.peg or 1051658.3.620_27.peg or 1051658.3.621_28.peg or 1051658.3.766_23.peg

108. Menaquinone secretion (menaquinone 7)
   Menaquinone 7 [extracellular] → Menaquinone 7 [cytoplasm]

109. mannitol transport via PEP:Pyr PTS
   D-Mannitol [extracellular] + Phosphoenolpyruvate [cytoplasm] → D-Mannitol 1-phosphate [cytoplasm] + Pyruvate [cytoplasm]
   Genes: unknown gene and (LCAT71499_RS11550 or LCAT71499_RS11715) and (LCAT71499_RS11715 or LCAT71499_RS11550) and (LCAT71499_RS11540 or LCAT71499_RS11715) and (LCAT71499_RS05240 or LCAT71499_RS05235 or WP_003570559.1)

110. manganese transport via ABC system, EC 3.6.3.35
   ATP [cytoplasm] + H2O [cytoplasm] + Mn2+ [extracellular] → ADP [cytoplasm] + H+ [cytoplasm] + Mn2+ [cytoplasm] + phosphate [cytoplasm]
   Genes: unknown gene and LCAT71499_RS02470 and LCAT71499_RS02480 and LCAT71499_RS02475

111. manganese transport in via proton symport
   H+ [extracellular] + Mn2+ [extracellular] → H+ [cytoplasm] + Mn2+ [cytoplasm]
   Genes: LCAT71499_RS04460 or LCAT71499_RS02520 or LCAT71499_RS13475

112. MOPS transport via ABC system
   ATP [cytoplasm] + H2O [cytoplasm] + 3-(n-Morpholino)Propanesulfonic Acid [extracellular] → ADP [cytoplasm] + H+ [cytoplasm] + 3-(n-Morpholino)Propanesulfonic Acid [cytoplasm] + phosphate [cytoplasm]
   Genes: LCAT71499_RS02335 and LCAT71499_RS02330 and unknown gene

113. methanesulfonate transport via ABC system (periplasm)
   ATP [cytoplasm] + H2O [cytoplasm] + methanesulfonate [extracellular] → ADP [cytoplasm] + H+ [cytoplasm] + methanesulfonate [cytoplasm] + phosphate [cytoplasm]
   Genes: LCAT71499_RS02335 and LCAT71499_RS02330 and unknown gene

114. Transport of Thf, Extracellular
   5-Methyltetrahydrofolate [cytoplasm] → 5-Methyltetrahydrofolate [extracellular]

115. Nicotinic acid transport by proton symport reversible
   H+ [cytoplasm] + Nicotinate [cytoplasm] ⇌ H+ [extracellular] + Nicotinate [extracellular]

116. Sodium Proton Antiporter (H:Na Is 1:1)
   H+ [extracellular] + Sodium [cytoplasm] ⇌ H+ [cytoplasm] + Sodium [extracellular]
   Genes: WP_003574098.1 or WP_003590118.1 or LCAT71499_RS10660 or WP_003569689.1 or ((WP_003574098.1 or LCAT71499_RS10660 or WP_003590118.1 or WP_003569689.1) and unknown gene)

117. Nicotinamide transport by proton symport reversible
   H+ [cytoplasm] + Nicotinamide [cytoplasm] ⇌ H+ [extracellular] + Nicotinamide [extracellular]

118. Transport of Ammonium ion, EC 3.2.1.18
   Ammonium [extracellular] ⇌ Ammonium [cytoplasm]

119. nitrate transport via ABC system
   ATP [cytoplasm] + H2O [cytoplasm] + Nitrate [extracellular] → ADP [cytoplasm] + H+ [cytoplasm] + Nitrate [cytoplasm] + phosphate [cytoplasm]
   Genes: LCAT71499_RS02350

120. O2 transport in via diffusion
   O2 [extracellular] → O2 [cytoplasm]

121. Octadecanoate transport via proton symport
   H+ [extracellular] + octadecanoate (n-C18:0) [extracellular] → H+ [cytoplasm] + octadecanoate (n-C18:0) [cytoplasm]

122. Orotate Transporter
   H+ [extracellular] + Orotate [extracellular] → H+ [cytoplasm] + Orotate [cytoplasm]

123. Lead (Pb+2) ABC transporter
   ATP [cytoplasm] + H2O [cytoplasm] + Lead [cytoplasm] → ADP [cytoplasm] + H+ [cytoplasm] + Lead [extracellular] + phosphate [cytoplasm]
   Genes: LCAT71499_RS13105 or LCAT71499_RS05320 or LCAT71499_RS02375 or LCAT71499_RS13340 or LCAT71499_RS00690

124. phosphate transport via ABC system, EC 3.6.3.27
   ATP [cytoplasm] + H2O [cytoplasm] + phosphate [extracellular] → ADP [cytoplasm] + H+ [cytoplasm] + 2 phosphate [cytoplasm]
   Genes: (LCAT71499_RS09295 or LCAT71499_RS07695) and LCAT71499_RS09285 and (LCAT71499_RS09280 or LCAT71499_RS09275) and LCAT71499_RS09290

125. Pantothenate transport via ECF transporter
   ATP [cytoplasm] + H2O [cytoplasm] + (R)-Pantothenate [extracellular] → ADP [cytoplasm] + H+ [cytoplasm] + phosphate [cytoplasm] + (R)-Pantothenate [cytoplasm]
   Genes: 1051658.3.1879.peg

126. L-proline transport via ABC system
   ATP [cytoplasm] + H2O [cytoplasm] + L-proline [extracellular] → ADP [cytoplasm] + H+ [cytoplasm] + phosphate [cytoplasm] + L-proline [cytoplasm]
   Genes: LCAT71499_RS01530 or LCAT71499_RS01525

127. Putrescine-ABC transport, EC 3.6.3.31
   ATP [cytoplasm] + H2O [cytoplasm] + Putrescine [extracellular] → ADP [cytoplasm] + H+ [cytoplasm] + phosphate [cytoplasm] + Putrescine [cytoplasm]
   Genes: LCAT71499_RS08965 and LCAT71499_RS08970 and unknown genes and LCAT71499_RS08960 and LCAT71499_RS08955

128. Pyridoxamine transport via ECF transporter
   ATP [cytoplasm] + H2O [cytoplasm] + Pyridoxamine [extracellular] → ADP [cytoplasm] + H+ [cytoplasm] + phosphate [cytoplasm] + Pyridoxamine [cytoplasm]

129. Pyridoxine transport via ECF transporter
   ATP [cytoplasm] + H2O [cytoplasm] + Pyridoxine [extracellular] → ADP [cytoplasm] + H+ [cytoplasm] + phosphate [cytoplasm] + Pyridoxine [cytoplasm]
   Genes: 1051658.3.669_17.peg

130. Pyridoxal transport via ECF transporter
   ATP [cytoplasm] + H2O [cytoplasm] + Pyridoxal [extracellular] → ADP [cytoplasm] + H+ [cytoplasm] + phosphate [cytoplasm] + Pyridoxal [cytoplasm]

131. Ubiquinone-8 uptake via ABC transporter
   ATP [cytoplasm] + H2O [cytoplasm] + Ubiquinone-8 [extracellular] → ADP [cytoplasm] + H+ [cytoplasm] + phosphate [cytoplasm] + Ubiquinone-8 [cytoplasm]

132. riboflavin transport in via proton symport reversible
   H+ [extracellular] + Riboflavin [extracellular] ⇌ H+ [cytoplasm] + Riboflavin [cytoplasm]

133. Riboflavin Transport (ATP Dependent)
   ATP [cytoplasm] + H2O [cytoplasm] + Riboflavin [extracellular] → ADP [cytoplasm] + H+ [cytoplasm] + phosphate [cytoplasm] + Riboflavin [cytoplasm]
   Genes: 1051658.3.1400.peg

134. salicin transport via PEP:Pyr PTS
   Phosphoenolpyruvate [cytoplasm] + Salicin [extracellular] → Pyruvate [cytoplasm] + Salicin 6-phosphate [cytoplasm]
   Genes: (LCAT71499_RS08520 or LCAT71499_RS00330 or LCAT71499_RS03660 or LCAT71499_RS10885) and unknown gene and (LCAT71499_RS10885 or LCAT71499_RS03660 or LCAT71499_RS08520 or LCAT71499_RS00330) and (WP_003570559.1 or LCAT71499_RS05235 or LCAT71499_RS05240) and (LCAT71499_RS08520 or LCAT71499_RS00330 or LCAT71499_RS03660 or LCAT71499_RS10885)

135. D sorbitol transport via PEPPyr PTS
   Phosphoenolpyruvate [cytoplasm] + D-glucitol [extracellular] → Pyruvate [cytoplasm] + D-Sorbitol 6-phosphate [cytoplasm]
   Genes: LCAT71499_RS01075 and unknown gene and LCAT71499_RS01065 and (LCAT71499_RS05235 or LCAT71499_RS05240 or WP_003570559.1) and LCAT71499_RS01070

136. L-serine reversible transport via proton symport
   H+ [extracellular] + L-serine [extracellular] ⇌ H+ [cytoplasm] + L-serine [cytoplasm]
   Genes: LCAT71499_RS08845

137. sulfate transport in via proton symport
   H+ [extracellular] + sulfate [extracellular] ⇌ H+ [cytoplasm] + sulfate [cytoplasm]

138. spermidine transport via ABC system, EC 3.6.3.31
   ATP [cytoplasm] + H2O [cytoplasm] + Spermidine [extracellular] → ADP [cytoplasm] + H+ [cytoplasm] + phosphate [cytoplasm] + Spermidine [cytoplasm]
   Genes: unknown gene and LCAT71499_RS08965 and unknown gene and LCAT71499_RS08970 and LCAT71499_RS08955 and LCAT71499_RS08960 and unknown gene

139. stachyose transport via ABC system (import)
   ATP [cytoplasm] + H2O [cytoplasm] + Stachyose [extracellular] → ADP [cytoplasm] + H+ [cytoplasm] + phosphate [cytoplasm] + Stachyose [cytoplasm]

140. succinate transport via proton symport
   H+ [extracellular] + Succinate [extracellular] ⇌ H+ [cytoplasm] + Succinate [cytoplasm]

141. sucrose transport via PEP:Pyr PTS, EC 2.7.1.69
   Phosphoenolpyruvate [cytoplasm] + Sucrose [extracellular] → Pyruvate [cytoplasm] + Sucrose 6-phosphate [cytoplasm]
   Genes: unknown gene and LCAT71499_RS04040 and LCAT71499_RS04040 and (WP_003570559.1 or LCAT71499_RS05235 or LCAT71499_RS05240)

142. sulfoacetate transport via ABC system
   ATP [cytoplasm] + H2O [cytoplasm] + sulfoacetate [extracellular] → ADP [cytoplasm] + H+ [cytoplasm] + phosphate [cytoplasm] + sulfoacetate [cytoplasm]
   Genes: unknown gene and LCAT71499_RS02330 and LCAT71499_RS02335

143. D-Tagatose transport via ABC system
   ATP [cytoplasm] + H2O [cytoplasm] + D-tagatose [extracellular] → ADP [cytoplasm] + H+ [cytoplasm] + phosphate [cytoplasm] + D-tagatose [cytoplasm]

144. taurine transport via ABC system, EC 3.6.3.36
   ATP [cytoplasm] + H2O [cytoplasm] + Taurine [extracellular] → ADP [cytoplasm] + H+ [cytoplasm] + phosphate [cytoplasm] + Taurine [cytoplasm]
   Genes: (LCAT71499_RS02330 and unknown gene and LCAT71499_RS02335) or LCAT71499_RS02350 or LCAT71499_RS12205 or LCAT71499_RS12200

145. Tetrahydrofolate secretion
   5,6,7,8-Tetrahydrofolate [cytoplasm] → 5,6,7,8-Tetrahydrofolate [extracellular]

146. thiamine transport via ABC system
   ATP [cytoplasm] + H2O [cytoplasm] + Thiamin [extracellular] → ADP [cytoplasm] + H+ [cytoplasm] + phosphate [cytoplasm] + Thiamin [cytoplasm]
   Genes: 1051658.3.1844.peg

147. Thiamine Transport in via Proton Antiport
   H+ [cytoplasm] + Thiamin [extracellular] ⇌ H+ [extracellular] + Thiamin [cytoplasm]
   Genes: LCAT71499_RS04080

148. trehalose transport via PEP:Pyr PTS, EC 2.7.1.69
   Phosphoenolpyruvate [cytoplasm] + Trehalose [extracellular] → Pyruvate [cytoplasm] + alpha,alpha-Trehalose 6-phosphate [cytoplasm]
   Genes: (LCAT71499_RS05235 or LCAT71499_RS05240 or WP_003570559.1) and LCAT71499_RS10725 and LCAT71499_RS10725 and unknown gene

149. L-tryptophan reversible transport via proton symport
   H+ [extracellular] + L-tryptophan [extracellular] ⇌ H+ [cytoplasm] + L-tryptophan [cytoplasm]

150. uracil transport in via proton symport
   H+ [extracellular] + uracil [extracellular] → H+ [cytoplasm] + uracil [cytoplasm]
   Genes: LCAT71499_RS04080

151. Urea Transport via Facilitate Diffusion
   Urea [extracellular] ⇌ Urea [cytoplasm]

152. L-valine transport via ABC system
   ATP [cytoplasm] + H2O [cytoplasm] + L-valine [extracellular] → ADP [cytoplasm] + H+ [cytoplasm] + phosphate [cytoplasm] + L-valine [cytoplasm]
   Genes: 1051658.3.145_22.peg or 1051658.3.146_23.peg or 1051658.3.147_26.peg or 1051658.3.148_25.peg or 1051658.3.149_24.peg

153. L-valine reversible transport via proton symport
   H+ [extracellular] + L-valine [extracellular] ⇌ H+ [cytoplasm] + L-valine [cytoplasm]
   Genes: LCAT71499_RS10840 or WP_003587244.1 or LCAT71499_RS12555 or WP_003586556.1

154. L-Valine Transport in via Sodium Symport
   Sodium [extracellular] + L-valine [extracellular] → Sodium [cytoplasm] + L-valine [cytoplasm]
   Genes: 1051658.3.255_27.peg or 1051658.3.653_27.peg

155. xanthine transport in via proton symport
   H+ [extracellular] + Xanthine [extracellular] → H+ [cytoplasm] + Xanthine [cytoplasm]
   Genes: 1051658.3.1151.peg

156. D-Xylose Reversible Transport
   aldehydo-D-xylose [extracellular] ⇌ aldehydo-D-xylose [cytoplasm]
   Genes: LCAT71499_RS02820 or WP_003591692.1

157. Major Facilitator(MFS) TCDB:2.A.1.14.6
   Chloride [extracellular] ⇌ Chloride [cytoplasm]

158. Copper transport via ABC system, EC 3.6.3.4
   ATP [cytoplasm] + Cu2+ [extracellular] + H2O [cytoplasm] → ADP [cytoplasm] + Cu2+ [cytoplasm] + H+ [cytoplasm] + phosphate [cytoplasm]
   Genes: LCAT71499_RS00690 or LCAT71499_RS13340 or LCAT71499_RS02375 or LCAT71499_RS05320 or LCAT71499_RS13105 or WP_003579689.1

159. Copper export via ATPase, EC 3.6.3, 3.6.3.4
   ATP [cytoplasm] + Cu2+ [cytoplasm] + H2O [cytoplasm] → ADP [cytoplasm] + Cu2+ [extracellular] + H+ [cytoplasm] + phosphate [cytoplasm]
   Genes: LCAT71499_RS02375 or LCAT71499_RS05320 or WP_003579689.1 or LCAT71499_RS13105 or LCAT71499_RS00690 or LCAT71499_RS13340

160. Folate Transport by ABCa11
   ATP [cytoplasm] + Folate [cytoplasm] + H2O [cytoplasm] → ADP [cytoplasm] + Folate [extracellular] + H+ [cytoplasm] + phosphate [cytoplasm]
   Genes: 1051658.3.2264_25.peg or 1051658.3.2513_27.peg

161. Folate transport via ECF transporter
   ATP [cytoplasm] + Folate [extracellular] + H2O [cytoplasm] → ADP [cytoplasm] + Folate [cytoplasm] + H+ [cytoplasm] + phosphate [cytoplasm]

162. Folate secretion
   Folate [cytoplasm] → Folate [extracellular]

163. magnesium transport via ABC system, EC 3.6.3.2
   ATP [cytoplasm] + H2O [cytoplasm] + magnesium [extracellular] → ADP [cytoplasm] + H+ [cytoplasm] + magnesium [cytoplasm] + phosphate [cytoplasm]

164. magnesium transport in/out via permease (no H+)
   magnesium [cytoplasm] ⇌ magnesium [extracellular]
   Genes: WP_003564155.1 or LCAT71499_RS09415 or LCAT71499_RS10210 or LCAT71499_RS13485

165. D-ribose transport out via ABC system
   ATP [cytoplasm] + H2O [cytoplasm] + D-ribose [cytoplasm] → ADP [cytoplasm] + H+ [cytoplasm] + phosphate [cytoplasm] + D-ribose [extracellular]
   Genes: LCAT71499_RS12445 and LCAT71499_RS12430 and LCAT71499_RS12435 and LCAT71499_RS12440

166. D-ribose transport via ABC system, EC 3.6.3.17
   ATP [cytoplasm] + H2O [cytoplasm] + D-ribose [extracellular] → ADP [cytoplasm] + H+ [cytoplasm] + phosphate [cytoplasm] + D-ribose [cytoplasm]
   Genes: LCAT71499_RS12445 and LCAT71499_RS12435 and LCAT71499_RS12440 and LCAT71499_RS12430

Subsystem: Transport, extracellular